W294_S159.asm1 (Gibbons-Lab/2023_cdiff_venturelli): Glycolysis / Gluconeogenesis
Organism: an organism or community that the file does not name
29 reactions and 39 genes.
The model file names no subsystems; reactions are grouped by the subsystem or pathway that their identifiers have in BiGG, VMH, KEGG or MetaCyc, so a group may be only a fragment of its pathway.

- H2O + Salicin 6-phosphate <=> 2-(Hydroxymethyl)phenol + D-Glucose 6-phosphate in the cytosol. 6-phospho-beta-glucosidase (EC 3.2.1.86), encoded by W294_S159_k141_90_118.
- D-Glucose 6-phosphate + H2O => D-Glucose + Phosphate in the cytosol. Glucose-6-phosphate phosphatase (EC 3.1.3.58, 3.1.3.9), encoded by W294_S159_k141_174_23.
- Alpha D-glucose <=> D-Glucose in the cytosol. GalMr_2, encoded by W294_S159_k141_147_25.
- ATP + D-Glucose => ADP + D-Glucose 6-phosphate + H+ in the cytosol. Hexokinase (D-glucose:ATP) (EC 2.7.1.1, 2.7.1.2), encoded by W294_S159_k141_114_53 or W294_S159_k141_139_93.
- D-Glucose 6-phosphate <=> D-Fructose 6-phosphate in the cytosol. Glucose-6-phosphate isomerase (EC 5.3.1.9), encoded by W294_S159_k141_178_75.
- ATP + D-Fructose 6-phosphate => ADP + D-Fructose 1,6-bisphosphate + H+ in the cytosol. Phosphofructokinase (EC 2.7.1.11), encoded by W294_S159_k141_119_17 or W294_S159_k141_90_88.
- D-Fructose 1,6-bisphosphate <=> Dihydroxyacetone phosphate + Glyceraldehyde 3-phosphate in the cytosol. Fructose-bisphosphate aldolase (EC 4.1.2.13), encoded by W294_S159_k141_58_152 or W294_S159_k141_90_62.
- Dihydroxyacetone phosphate <=> Glyceraldehyde 3-phosphate in the cytosol. Triose-phosphate isomerase (EC 5.3.1.1), encoded by W294_S159_k141_137_12.
- Glyceraldehyde 3-phosphate + NAD+ + Phosphate <=> 3-Phospho-D-glyceroyl phosphate + H+ + NADH in the cytosol. Glyceraldehyde-3-phosphate dehydrogenase (EC 1.2.1.12, 1.2.1.59), encoded by W294_S159_k141_137_10 or W294_S159_k141_177_55.
- 3-Phospho-D-glyceroyl phosphate + H+ + NADPH => Glyceraldehyde 3-phosphate + NADP+ + Phosphate in the cytosol. Glyceraldehyde-3-phosphate dehydrogenase (NAD(P)+) (phosphorylating) (EC 1.2.1.13, 1.2.1.59), encoded by W294_S159_k141_137_10 or W294_S159_k141_177_55.
- Glyceraldehyde 3-phosphate + H2O + NADP+ => 3-Phospho-D-glycerate + 2 H+ + NADPH in the cytosol. GD3P2, encoded by W294_S159_k141_58_26.
- 3-Phospho-D-glycerate + ATP <=> 3-Phospho-D-glyceroyl phosphate + ADP in the cytosol. Phosphoglycerate kinase (EC 2.7.2.3), encoded by W294_S159_k141_137_11.
- D-Glycerate 2-phosphate <=> 3-Phospho-D-glycerate in the cytosol. Phosphoglycerate mutase (EC 5.4.2.1, 5.4.2.11, 5.4.2.12), encoded by W294_S159_k141_137_13 or W294_S159_k141_177_7.
- D-Fructose 1,6-bisphosphate + H2O => D-Fructose 6-phosphate + Phosphate in the cytosol. Fructose-bisphosphatase (EC 3.1.3.11), encoded by W294_S159_k141_139_199 or W294_S159_k141_206_113.
- Alpha-D-glucose 6 phosphate <=> D-Fructose 6-phosphate in the cytosol. Glucose-6-phosphateisomerase,glycosome, encoded by W294_S159_k141_178_75.
- D-Glycerate 2-phosphate <=> H2O + Phosphoenolpyruvate in the cytosol. Enolase (EC 4.2.1.11), encoded by W294_S159_k141_137_14.
- ADP + H+ + Phosphoenolpyruvate => ATP + Pyruvate in the cytosol. Pyruvate kinase (EC 2.7.1.40), encoded by W294_S159_k141_119_16.
- L-Lactate + NAD+ <=> H+ + NADH + Pyruvate in the cytosol. L-lactate dehydrogenase (EC 1.1.1.27), encoded by W294_S159_k141_171_94 or W294_S159_k141_206_51.
- CoA + NAD+ + Pyruvate => Acetyl-CoA + CO2 + NADH in the cytosol. Pyruvate dehydrogenase (EC 1.2.1.51, 1.2.4.1, 1.8.1.4, 2.3.1.12), encoded by W294_S159_k141_203_97 and W294_S159_k141_98_23 and W294_S159_k141_98_24.
- CoA + 2 Oxidized ferredoxin + Pyruvate => Acetyl-CoA + CO2 + 2 Reduced ferredoxin + H+ in the cytosol. Pyruvate-ferredoxin oxidoreductase (EC 1.2.7.1, 1.2.7.11), encoded by W294_S159_k141_133_9 and W294_S159_k141_171_58 and W294_S159_k141_171_59 and W294_S159_k141_200_39.
- ATP + H2O + Pyruvate => AMP + 2 H+ + Phosphoenolpyruvate + Phosphate in the cytosol. Phosphoenolpyruvate synthase (EC 2.7.9.2), encoded by W294_S159_k141_58_24.
- D-Glucose 1-phosphate + H2O => D-Glucose + Phosphate in the cytosol. Glucose-1-phosphatase (EC 3.1.3.10), encoded by W294_S159_k141_139_199.
- Dihydrolipolprotein H2S2X + NAD+ => H+ + Lipoylprotein S2X + NADH in the cytosol. Glycine-cleavage complex (EC 1.8.1.4), encoded by W294_S159_k141_203_97 and W294_S159_k141_98_21.
- ATP + D-Glucose 1-phosphate + H+ => ADPglucose + Diphosphate in the cytosol. Glucose-1-phosphate adenylyltransferase (EC 2.7.7.27), encoded by W294_S159_k141_203_250 or W294_S159_k141_203_251.
- ATP + Alpha D-glucose => ADP + Alpha-D-glucose 6 phosphate + H+ in the cytosol. Glucokinase/hexokinase (glc-A), encoded by W294_S159_k141_114_53 or W294_S159_k141_139_93.
- D-Glucose 1-phosphate <=> Alpha-D-glucose 6 phosphate in the cytosol. Phosphoglucomutase (EC 5.4.2.2, 5.4.2.5), encoded by W294_S159_k141_10_78 or W294_S159_k141_139_242 or W294_S159_k141_174_7.
- 2-Oxobutanoate + CoA + Oxidized ferredoxin => CO2 + Reduced ferredoxin + H+ + Propanoyl-CoA in the cytosol. OBFOX, encoded by W294_S159_k141_200_35.
- Glycogen C6H10O5 => Branching glycogen in the cytosol. 1,4-alpha-glucan branching enzyme (glycogen -> bglycogen) (EC 2.4.1.18), encoded by W294_S159_k141_139_26.
- Branching glycogen => Glycogen C6H10O5 in the cytosol. Glycogen debranching enzyme (bglycogen -> glycogen) (EC 2.4.1.18), no gene assigned.